# Metabolic pathways - Ptychodera flava (part 11 of 12)
KEGG pathway pfll01100
Organism: Ptychodera flava (Eukaryotes > Animals > other Deuterostomes > Hemichordates)
Genes are placed on KEGG's reference pathway by orthology. The organism may not use every step.

Further reactions
* Histamine <=> N-Methylhistamine. S-Adenosyl-L-methionine + Histamine <=> S-Adenosyl-L-homocysteine + N-Methylhistamine (R02155, EC 2.1.1.8). Catalysed by histamine N-methyltransferase: 139114004, 139114724, 139115967, 139115968, 139117810, 139119599, 139119651, 139122499, 139122528, 139124535, 139124872, 139127163, 139127561, 139128142, 139128808, 139128813, 139128845, 139129477, 139129491, 139130193, 139130194, 139130680, 139131504, 139131505, 139131506, 139131651, 139131652, 139131654, 139131655, 139131656, 139132511, 139132542, 139132544, 139132606, 139132735, 139133160, 139133316, 139133317, 139133318, 139133322, 139133323, 139133324, 139133325, 139133326, 139133442, 139133443, 139133709, 139133819, 139134259, 139134281, 139134619, 139135031, 139135144, 139135847, 139135884, 139136503, 139136883, 139137539, 139137540, 139139417, 139139921, 139144063, 139146180, 139147031, 139147307, 139147310, 139147346, 139147347, 139147386, 139147503, 139147611, 139147616, 139147618, 139147619, 139147674, 139147987, 139148582, 139152386.
* N-Methylhistamine <=> Methylimidazole acetaldehyde. N-Methylhistamine + H2O + Oxygen <=> Methylimidazole acetaldehyde + Ammonia + Hydrogen peroxide (R04674, EC 1.4.3.4). Catalysed by monoamine oxidase: 139118418, 139131369, 139131477, 139147010, 139147011, 139147494, 139147495, 139147497, 139147498, 139147499, 139147504, 139147935, 139151661.
* Methylimidazole acetaldehyde <=> Methylimidazoleacetic acid. Methylimidazole acetaldehyde + NAD+ + H2O <=> Methylimidazoleacetic acid + NADH + H+ (R04996, EC 1.2.1.5). Catalysed by aldehyde dehydrogenase (NAD(P)+): 139114705.
* 5alpha-Pregnane-3,20-dione <=> Progesterone. 5alpha-Pregnane-3,20-dione + NADP+ <=> Progesterone + NADPH + H+ (R02208, EC 1.3.1.22). Catalysed by 3-oxo-5-alpha-steroid 4-dehydrogenase 1: 139149911; 3-oxo-5-alpha-steroid 4-dehydrogenase 3 / polyprenol reductase: 139131838.
* Arachidonate <=> Phosphatidylcholine. Phosphatidylcholine + H2O <=> 1-Acyl-sn-glycero-3-phosphocholine + Arachidonate (R01317, EC 3.1.1.4). Catalysed by secretory phospholipase A2: 139114980, 139116671, 139116672, 139117787, 139119188, 139119404, 139119412, 139121102, 139121108, 139121293, 139121879, 139123237, 139131839, 139144782, 139147221, 139148031; phospholipase B1, membrane-associated: 139150007, 139150008, 139150733; calcium-independent phospholipase A2: 139151833; HRAS-like suppressor 3: 139132473.
* Arachidonate <=> 12(S)-HPETE. Arachidonate + Oxygen <=> 12(S)-HPETE (R01596, EC 1.13.11.31). Catalysed by arachidonate 12-lipoxygenase: 139147929.
* 12(S)-HPETE <=> Hepoxilin A3 (R07039, EC 5.4.4.7). Catalysed by hydroperoxy icosatetraenoate dehydratase/isomerase: 139131278.
* 12(S)-HPETE <=> Hepoxilin B3 (R07040, EC 5.4.4.7). Catalysed by hydroperoxy icosatetraenoate dehydratase/isomerase: 139131278.
* Arachidonate <=> 14,15-EET. Arachidonate + Oxygen + NADPH + H+ <=> 14,15-EET + NADP+ + H2O (R07048, EC 1.14.14.1). Catalysed by cytochrome P450 family 2 subfamily J: 139115817, 139138475, 139138872.
* 14,15-EET <=> 14,15-DHET. 14,15-EET + H2O <=> 14,15-DHET (R07108, EC 3.3.2.10). Catalysed by soluble epoxide hydrolase / lipid-phosphate phosphatase: 139132007, 139132008, 139132013.
* Arachidonate <=> 11,12-EET. Arachidonate + Oxygen + NADPH + H+ <=> 11,12-EET + NADP+ + H2O (R07050, EC 1.14.14.1). Catalysed by cytochrome P450 family 2 subfamily J: 139115817, 139138475, 139138872.
* 11,12-EET <=> 11,12-DHET. 11,12-EET + H2O <=> 11,12-DHET (R07109, EC 3.3.2.10). Catalysed by soluble epoxide hydrolase / lipid-phosphate phosphatase: 139132007, 139132008, 139132013.
* Arachidonate <=> 8,9-EET. Arachidonate + Oxygen + NADPH + H+ <=> 8,9-EET + NADP+ + H2O (R07051, EC 1.14.14.1). Catalysed by cytochrome P450 family 2 subfamily J: 139115817, 139138475, 139138872.
* 8,9-EET <=> 8,9-DHET. 8,9-EET + H2O <=> 8,9-DHET (R07110, EC 3.3.2.10). Catalysed by soluble epoxide hydrolase / lipid-phosphate phosphatase: 139132007, 139132008, 139132013.
* Arachidonate <=> 5,6-EET. Arachidonate + Oxygen + NADPH + H+ <=> 5,6-EET + NADP+ + H2O (R07052, EC 1.14.14.1). Catalysed by cytochrome P450 family 2 subfamily J: 139115817, 139138475, 139138872.
* 5,6-EET <=> 5,6-DHET. 5,6-EET + H2O <=> 5,6-DHET (R07111, EC 3.3.2.10). Catalysed by soluble epoxide hydrolase / lipid-phosphate phosphatase: 139132007, 139132008, 139132013.
* Prostaglandin D2 <=> Prostaglandin H2. Prostaglandin H2 <=> Prostaglandin D2 (R02266, EC 5.3.99.2). Catalysed by prostaglandin-H2 D-isomerase / glutathione transferase: 139119304, 139120396, 139122389, 139122768, 139122769, 139122770, 139122771, 139122965, 139122966, 139123127, 139123241, 139123242, 139123250, 139123251, 139123257, 139123258, 139126350, 139126364, 139126365, 139126367, 139126368, 139126416, 139126418, 139126419, 139126431, 139133254, 139134327, 139134338, 139149251.
* Thromboxane A2 <=> Prostaglandin H2. Prostaglandin H2 <=> Thromboxane A2 (R02268, EC 5.3.99.5). Catalysed by thromboxane-A synthase: 139133876, 139133885, 139135398, 139140422.
* Nicotinamide-beta-riboside <=> Nicotinamide. Nicotinamide-beta-riboside + Orthophosphate <=> Nicotinamide + alpha-D-Ribose 1-phosphate (R02294, EC 2.4.2.1). Catalysed by purine-nucleoside phosphorylase: 139148215, 139148216, 139148761.
* Nicotinamide-beta-riboside <=> Nicotinamide D-ribonucleotide. Nicotinamide D-ribonucleotide + H2O <=> Nicotinamide-beta-riboside + Orthophosphate (R02323, EC 3.1.3.5). Catalysed by 5'-nucleotidase: 139120064, 139121639, 139147968, 139151194; 5'-nucleotidase: 139136176, 139142318, 139142544, 139142561, 139142562, 139142563, 139142889, 139143655.
* Nicotinamide D-ribonucleotide <=> NAD+. NAD+ + H2O <=> AMP + Nicotinamide D-ribonucleotide (R00103, EC 3.6.1.22, 3.6.1.9). Catalysed by ectonucleotide pyrophosphatase/phosphodiesterase family member 1/3: 139133143, 139133453, 139133454, 139133455; NAD+ diphosphatase: 139121556, 139123131.
* Nicotinamide D-ribonucleotide <=> Nicotinamide. Nicotinamide D-ribonucleotide + Diphosphate <=> Nicotinamide + 5-Phospho-alpha-D-ribose 1-diphosphate (R01271, EC 2.4.2.12). Catalysed by nicotinamide phosphoribosyltransferase: 139134542.
* Nicotinamide-beta-riboside <=> Nicotinamide D-ribonucleotide. ATP + Nicotinamide-beta-riboside <=> ADP + Nicotinamide D-ribonucleotide (R02324, EC 2.7.1.22). Catalysed by nicotinamide/nicotinate riboside kinase: 139121779.
* Bilirubin <=> Bilirubin beta-diglucuronide. 2 UDP-glucuronate + Bilirubin <=> 2 UDP + Bilirubin beta-diglucuronide (R02389, EC 2.4.1.17). Catalysed by glucuronosyltransferase: 139114756, 139115593, 139118597, 139118618, 139118619, 139118756, 139123059, 139131464, 139132232, 139144643, 139146958, 139147192, 139147464, 139152724.
* Cysteamine <=> Hypotaurine. Cysteamine + Oxygen <=> Hypotaurine (R02467, EC 1.13.11.19). Catalysed by cysteamine dioxygenase: 139120633.
* Deoxycytidine <=> Deoxyuridine. Deoxycytidine + H2O <=> Deoxyuridine + Ammonia (R02485, EC 3.5.4.5). Catalysed by cytidine deaminase: 139130919, 139137708, 139137709, 139145656.
* Deoxyuridine <=> dUMP. ATP + Deoxyuridine <=> ADP + dUMP (R02099, EC 2.7.1.21). Catalysed by thymidine kinase: 139147114, 139151637.
* Deoxyuridine <=> dUMP. dUMP + H2O <=> Deoxyuridine + Orthophosphate (R02102, EC 3.1.3.5, 3.1.3.89). Catalysed by 5'-nucleotidase: 139120064, 139121639, 139147968, 139151194; 5'-deoxynucleotidase: 139115264; 5'-nucleotidase: 139136176, 139142318, 139142544, 139142561, 139142562, 139142563, 139142889, 139143655.
* Deoxyuridine <=> Uracil. Deoxyuridine + Orthophosphate <=> Uracil + 2-Deoxy-D-ribose 1-phosphate (R02484, EC 2.4.2.3, 2.4.2.1). Catalysed by uridine phosphorylase: 139117055, 139134846, 139134847, 139135998; purine-nucleoside phosphorylase: 139148215, 139148216, 139148761.
* Cinnamoyl-CoA <=> trans-Cinnamate. ATP + trans-Cinnamate + CoA <=> AMP + Diphosphate + Cinnamoyl-CoA (R02255, EC 6.2.1.12). Catalysed by 4-coumarate--CoA ligase: 139118230, 139118245, 139148059, 139148060, 139148061, 139148062, 139150914.
* (R)-Lactaldehyde <=> Methylglyoxal. (R)-Lactaldehyde + NAD+ <=> Methylglyoxal + NADH + H+ (R02527, EC 1.1.1.79). Catalysed by glyoxylate/hydroxypyruvate reductase: 139122610.
* (R)-S-Lactoylglutathione <=> Methylglyoxal. (R)-S-Lactoylglutathione <=> Glutathione + Methylglyoxal (R02530, EC 4.4.1.5). Catalysed by lactoylglutathione lyase: 139150028.
* Prostaglandin F2alpha <=> Prostaglandin E2. Prostaglandin F2alpha + NADP+ <=> Prostaglandin E2 + NADPH + H+ (R02581, EC 1.1.1.184, 1.1.1.189). Catalysed by carbonyl reductase 1: 139140647, 139140648, 139140650, 139140651, 139140652, 139140655, 139140656, 139140657, 139140844, 139140992, 139141272.
* Prostaglandin E2 <=> Prostaglandin H2. Prostaglandin H2 <=> Prostaglandin E2 (R02265, EC 5.3.99.3). Catalysed by microsomal prostaglandin-E synthase 2: 139152484; cytosolic prostaglandin-E synthase: 139139732.
* N-Trimethyl-2-aminoethylphosphonate <=> CMP-N-trimethyl-2-aminoethylphosphonate. CTP + N-Trimethyl-2-aminoethylphosphonate <=> Diphosphate + CMP-N-trimethyl-2-aminoethylphosphonate (R02590, EC 2.7.7.15). Catalysed by choline-phosphate cytidylyltransferase: 139119244.
* CMP-N-trimethyl-2-aminoethylphosphonate <=> Diacylglyceryl-N-trimethyl-2-aminoethylphosphonate. CMP-N-trimethyl-2-aminoethylphosphonate + 1,2-Diacyl-sn-glycerol <=> CMP + Diacylglyceryl-N-trimethyl-2-aminoethylphosphonate (R04922, EC 2.7.8.2). Catalysed by choline/ethanolamine phosphotransferase: 139138539, 139141900, 139142155, 139147976.
* beta-D-Fructose 2,6-bisphosphate <=> beta-D-Fructose 6-phosphate. beta-D-Fructose 2,6-bisphosphate + H2O <=> beta-D-Fructose 6-phosphate + Orthophosphate (R02731, EC 3.1.3.46). Catalysed by fructose-2,6-bisphosphatase: 139120285, 139131083.
* beta-D-Fructose 6-phosphate <=> alpha-D-Glucose 6-phosphate. alpha-D-Glucose 6-phosphate <=> beta-D-Fructose 6-phosphate (R02740, EC 5.3.1.9). Catalysed by glucose-6-phosphate isomerase: 139132709, 139147260.
* 2-Deoxy-D-ribose 1-phosphate <=> 2-Deoxy-D-ribose 5-phosphate (R02749, EC 5.4.2.7). Catalysed by phosphoglucomutase / phosphopentomutase: 139130760.
* 2-Deoxy-D-ribose 5-phosphate <=> D-Glyceraldehyde 3-phosphate. 2-Deoxy-D-ribose 5-phosphate <=> D-Glyceraldehyde 3-phosphate + Acetaldehyde (R01066, EC 4.1.2.4). Catalysed by deoxyribose-phosphate aldolase: 139152646.
* 2-Deoxy-D-ribose 5-phosphate <=> Deoxyribose. 2-Deoxy-D-ribose 5-phosphate + ADP <=> Deoxyribose + ATP (R02750, EC 2.7.1.15). Catalysed by ribokinase: 139149062.
* 3-Oxoacyl-[acyl-carrier protein] <=> (3R)-3-Hydroxyacyl-[acyl-carrier protein]. (3R)-3-Hydroxyacyl-[acyl-carrier protein] + NADP+ <=> 3-Oxoacyl-[acyl-carrier protein] + NADPH + H+ (R02767, EC 1.1.1.-). Catalysed by carbonyl reductase 4 / 3-oxoacyl-[acyl-carrier protein] reductase beta subunit: 139133202.
* (3R)-3-Hydroxyacyl-[acyl-carrier protein] <=> trans-2,3-Dehydroacyl-[acyl-carrier protein]. (3R)-3-Hydroxyacyl-[acyl-carrier protein] <=> trans-2,3-Dehydroacyl-[acyl-carrier protein] + H2O (R10208, EC 4.2.1.-). Catalysed by 3-hydroxyacyl-thioester dehydratase, animal type: 139149583.
* P1,P4-Bis(5'-xanthosyl) tetraphosphate <=> XTP. P1,P4-Bis(5'-xanthosyl) tetraphosphate + H2O <=> XTP + Xanthosine 5'-phosphate (R02805, EC 3.6.1.17). Catalysed by bis(5'-nucleosidyl)-tetraphosphatase: 139121076.
* XTP <=> Xanthosine 5'-phosphate. XTP + H2O <=> Xanthosine 5'-phosphate + Diphosphate (R02720, EC 3.6.1.66). Catalysed by XTP/dITP diphosphohydrolase: 139152490, 139152592.
* 5-Hydroxyindoleacetaldehyde <=> Serotonin. Serotonin + H2O + Oxygen <=> 5-Hydroxyindoleacetaldehyde + Ammonia + Hydrogen peroxide (R02908, EC 1.4.3.4). Catalysed by monoamine oxidase: 139118418, 139131369, 139131477, 139147010, 139147011, 139147494, 139147495, 139147497, 139147498, 139147499, 139147504, 139147935, 139151661.
* Pantetheine <=> Pantetheine 4'-phosphate. ATP + Pantetheine <=> ADP + Pantetheine 4'-phosphate (R02971, EC 2.7.1.33). Catalysed by type II pantothenate kinase: 139120651.
* Pantetheine <=> Pantothenate. Pantetheine + H2O <=> Pantothenate + Cysteamine (R02973, EC 3.5.1.92). Catalysed by pantetheine hydrolase: 139150989.
* Leukotriene B4 <=> Leukotriene A4. Leukotriene A4 + H2O <=> Leukotriene B4 (R03057, EC 3.3.2.6). Catalysed by leukotriene-A4 hydrolase: 139134837.
* Leukotriene A4 <=> 5(S)-HPETE. 5(S)-HPETE <=> Leukotriene A4 + H2O (R03058, EC 1.13.11.34). Catalysed by arachidonate 5-lipoxygenase: 139130740, 139130741, 139132242, 139140463, 139140667, 139141236.
* 5(S)-HPETE <=> Arachidonate. Arachidonate + Oxygen <=> 5(S)-HPETE (R01595, EC 1.13.11.34). Catalysed by arachidonate 5-lipoxygenase: 139130740, 139130741, 139132242, 139140463, 139140667, 139141236.
* 5(S)-HPETE <=> 5(S)-HETE. 2 Glutathione + 5(S)-HPETE <=> Glutathione disulfide + 5(S)-HETE + H2O (R07034, EC 1.11.1.12). Catalysed by phospholipid-hydroperoxide glutathione peroxidase: 139138618.
* 3-Mercaptolactate <=> Mercaptopyruvate. 3-Mercaptolactate + NAD+ <=> Mercaptopyruvate + NADH + H+ (R03104, EC 1.1.1.27). Catalysed by L-lactate dehydrogenase: 139151308.
* N-Formyl-L-aspartate <=> L-Aspartate. N-Formyl-L-aspartate + H2O <=> Formate + L-Aspartate (R00526, EC 3.5.1.15). Catalysed by aspartoacylase: 139145232.
* 4-Trimethylammoniobutanal <=> 4-Trimethylammoniobutanoate. 4-Trimethylammoniobutanal + NAD+ + H2O <=> 4-Trimethylammoniobutanoate + NADH + H+ (R03283, EC 1.2.1.3, 1.2.1.47). Catalysed by aldehyde dehydrogenase (NAD+): 139122787, 139143560, 139143561, 139143563, 139143576; aldehyde dehydrogenase family 9 member A1: 139114435; aldehyde dehydrogenase family 7 member A1: 139121057.
* 4-Trimethylammoniobutanoate <=> Carnitine. 4-Trimethylammoniobutanoate + 2-Oxoglutarate + Oxygen <=> Carnitine + Succinate + CO2 (R02397, EC 1.14.11.1). Catalysed by gamma-butyrobetaine dioxygenase: 139115418, 139115665, 139115668, 139119160, 139134818, 139137053, 139140286, 139140287, 139140288, 139141200, 139141204.
* Pseudouridine <=> Pseudouridine 5'-phosphate. ATP + Pseudouridine <=> ADP + Pseudouridine 5'-phosphate (R03315, EC 2.7.1.83). Catalysed by pseudouridylate synthase / pseudouridine kinase: 139115252.
* Protein lysine <=> Procollagen 5-hydroxy-L-lysine. Protein lysine + 2-Oxoglutarate + Oxygen <=> Procollagen 5-hydroxy-L-lysine + Succinate + CO2 (R03376, EC 1.14.11.4). Catalysed by procollagen-lysine,2-oxoglutarate 5-dioxygenase, invertebrate: 139136764.
* Procollagen 5-hydroxy-L-lysine <=> 5-(D-Galactosyloxy)-L-lysine-procollagen. UDP-alpha-D-galactose + Procollagen 5-hydroxy-L-lysine <=> UDP + 5-(D-Galactosyloxy)-L-lysine-procollagen (R03380, EC 2.4.1.50). Catalysed by collagen beta-1,O-galactosyltransferase: 139114247.
* L-Hydroxylysine <=> 5-Phosphooxy-L-lysine. GTP + L-Hydroxylysine <=> GDP + 5-Phosphooxy-L-lysine (R03378, EC 2.7.1.81). Catalysed by hydroxylysine kinase: 139114134, 139116118, 139116144, 139116186, 139121811.
* 1-(1-Alkenyl)-sn-glycero-3-phosphoethanolamine <=> sn-Glycero-3-phosphoethanolamine. 1-(1-Alkenyl)-sn-glycero-3-phosphoethanolamine + H2O <=> Aldehyde + sn-Glycero-3-phosphoethanolamine (R03415, EC 3.3.2.2). Catalysed by alkenylglycerophosphocholine hydrolase: 139132397, 139132738, 139144998.
* N6,N6,N6-Trimethyl-L-lysine <=> (3S)-3-Hydroxy-N6,N6,N6-trimethyl-L-lysine. N6,N6,N6-Trimethyl-L-lysine + 2-Oxoglutarate + Oxygen <=> (3S)-3-Hydroxy-N6,N6,N6-trimethyl-L-lysine + Succinate + CO2 (R03451, EC 1.14.11.8). Catalysed by trimethyllysine dioxygenase: 139118345.
* 1D-myo-Inositol 3,4,5,6-tetrakisphosphate <=> 1D-myo-Inositol 1,3,4,5,6-pentakisphosphate. ATP + 1D-myo-Inositol 3,4,5,6-tetrakisphosphate <=> ADP + 1D-myo-Inositol 1,3,4,5,6-pentakisphosphate (R03479, EC 2.7.1.134). Catalysed by inositol-1,3,4-trisphosphate 5/6-kinase / inositol-tetrakisphosphate 1-kinase: 139150015.
* Phylloquinone <=> Vitamin K1 epoxide. Phylloquinone + Oxidized dithiothreitol + H2O <=> Vitamin K1 epoxide + Dithiothreitol (R03511, EC 1.17.4.4). Catalysed by vitamin-K-epoxide reductase (warfarin-sensitive): 139145698, 139145699.
* Vitamin K1 epoxide <=> Phylloquinol. Gla protein + Vitamin K1 epoxide + H2O <=> Gla protein precursor + Phylloquinol + CO2 + Oxygen (R05144, EC 4.1.1.90). Catalysed by vitamin K-dependent gamma-carboxylase: 139123148.
* 2-Hydroxyglutarate <=> 2-Oxoglutarate. 2-Hydroxyglutarate + FAD <=> 2-Oxoglutarate + FADH2 (R03534, EC 1.1.99.2). Catalysed by 2-hydroxyglutarate dehydrogenase: 139149719.
* Carbamate <=> Carbamoyl phosphate. ATP + Carbamate <=> ADP + Carbamoyl phosphate (R01395, EC 6.3.5.5). Catalysed by carbamoyl-phosphate synthase / aspartate carbamoyltransferase / dihydroorotase: 139133855.
* L-Selenocysteine <=> L-Alanine + Hydrogen selenide. L-Selenocysteine + Reduced acceptor <=> Hydrogen selenide + L-Alanine + Acceptor (R03599, EC 4.4.1.16). Catalysed by selenocysteine lyase: 139122051.
* Hydrogen selenide <=> Selenophosphoric acid. ATP + Hydrogen selenide + H2O <=> AMP + Selenophosphoric acid + Orthophosphate (R03595, EC 2.7.9.3). Catalysed by selenide, water dikinase: 139135790.
* Selenophosphoric acid <=> L-Selenocysteinyl-tRNA(Sec). O-Phosphoseryl-tRNA(Sec) + Selenophosphoric acid + H2O <=> L-Selenocysteinyl-tRNA(Sec) + 2 Orthophosphate (R08224, EC 2.9.1.2). Catalysed by O-phospho-L-seryl-tRNASec:L-selenocysteinyl-tRNA synthase: 139120107.
* Linoleate <=> Phosphatidylcholine. Phosphatidylcholine + H2O <=> 1-Acyl-sn-glycero-3-phosphocholine + Linoleate (R07064, EC 3.1.1.4). Catalysed by secretory phospholipase A2: 139114980, 139116671, 139116672, 139117787, 139119188, 139119404, 139119412, 139121102, 139121108, 139121293, 139121879, 139123237, 139131839, 139144782, 139147221, 139148031; phospholipase B1, membrane-associated: 139150007, 139150008, 139150733; calcium-independent phospholipase A2: 139151833; HRAS-like suppressor 3: 139132473.
* Glutaminyl-tRNA <=> L-Glutamine. ATP + L-Glutamine + tRNA(Gln) <=> AMP + Diphosphate + Glutaminyl-tRNA (R03652, EC 6.1.1.18). Catalysed by glutaminyl-tRNA synthetase: 139135948.
* 5,6-Dihydroxyindole <=> Indole-5,6-quinone. 2 5,6-Dihydroxyindole + Oxygen <=> 2 Indole-5,6-quinone + 2 H2O (R04884, EC 1.14.18.1). Catalysed by tyrosinase: 139139674, 139140771, 139140869, 139140870, 139141114, 139141305.
* 2-Dehydro-3-deoxy-L-fuconate <=> L-Fuconate. L-Fuconate <=> 2-Dehydro-3-deoxy-L-fuconate + H2O (R03688, EC 4.2.1.68). Catalysed by L-fuconate dehydratase: 139134046, 139134115.
* Aminoacetone <=> Methylglyoxal. Aminoacetone + H2O + Oxygen <=> Methylglyoxal + Ammonia + Hydrogen peroxide (R02529, EC 1.4.3.4). Catalysed by monoamine oxidase: 139118418, 139131369, 139131477, 139147010, 139147011, 139147494, 139147495, 139147497, 139147498, 139147499, 139147504, 139147935, 139151661.
* Linoleoyl-CoA <=> gamma-Linolenoyl-CoA. Linoleoyl-CoA + 2 Ferrocytochrome b5 + Oxygen + 2 H+ <=> gamma-Linolenoyl-CoA + 2 Ferricytochrome b5 + 2 H2O (R03814, EC 1.14.19.3). Catalysed by acyl-CoA 6-desaturase (Delta-6 desaturase): 139143304, 139143924.
* Tryparedoxin <=> Tryparedoxin disulfide. 2'-Deoxyribonucleoside diphosphate + Tryparedoxin disulfide + H2O <=> Ribonucleoside diphosphate + Tryparedoxin (R08363, EC 1.17.4.1). Catalysed by ribonucleoside-diphosphate reductase subunit M1: 139131680; ribonucleoside-diphosphate reductase subunit M2: 139133925, 139139006.
* Protein lysine <=> Protein N6-methyl-L-lysine. Protein lysine + S-Adenosyl-L-methionine <=> Protein N6-methyl-L-lysine + S-Adenosyl-L-homocysteine (R03875, EC 2.1.1.354, 2.1.1.355, 2.1.1.356, 2.1.1.357, 2.1.1.360, 2.1.1.361, 2.1.1.367, 2.1.1.60). Catalysed by [histone H3]-lysine9 N-methyltransferase (ecotropic virus integration site 1 protein): 139136898; [histone H3]-lysine4 N-trimethyltransferase MLL5: 139134955; [histone H3]-lysine9 N-trimethyltransferase SUV39H: 139122080, 139134602; [histone H3]-lysine9 N-trimethyltransferase EHMT: 139152842; [histone H3]-lysine36 N-dimethyltransferase NSD2: 139120796; [histone H3]-lysine4/36 N-trimethyltransferase SMYD: 139152603; [histone H3]-lysine79 N-trimethyltransferase: 139138238; [histone H4]-lysine20 N-methyltransferase SETD8: 139144845, 139145272; [histone H3]-lysine27 N-trimethyltransferase EZH2: 139143814; [histone H3]-lysine36 N-dimethyltransferase SETMAR: 139135609; calmodulin-lysine N-methyltransferase: 139149637; [histone H4]-lysine20 N-methyltransferase PRDM6: 139121426.
* Protein N6-methyl-L-lysine <=> Protein N6,N6-dimethyl-L-lysine. S-Adenosyl-L-methionine + Protein N6-methyl-L-lysine <=> S-Adenosyl-L-homocysteine + Protein N6,N6-dimethyl-L-lysine (R04866, EC 2.1.1.354, 2.1.1.355, 2.1.1.356, 2.1.1.357, 2.1.1.360, 2.1.1.362, 2.1.1.60). Catalysed by [histone H3]-lysine4 N-trimethyltransferase MLL5: 139134955; [histone H3]-lysine9 N-trimethyltransferase SUV39H: 139122080, 139134602; [histone H3]-lysine9 N-trimethyltransferase EHMT: 139152842; [histone H3]-lysine36 N-dimethyltransferase NSD2: 139120796; [histone H3]-lysine4/36 N-trimethyltransferase SMYD: 139152603; [histone H3]-lysine79 N-trimethyltransferase: 139138238; [histone H4]-N-methyl-L-lysine20 N-methyltransferase: 139122301; [histone H3]-lysine27 N-trimethyltransferase EZH2: 139143814; [histone H3]-lysine36 N-dimethyltransferase SETMAR: 139135609; calmodulin-lysine N-methyltransferase: 139149637.
* Protein N6,N6-dimethyl-L-lysine <=> Protein N6,N6,N6-trimethyl-L-lysine. S-Adenosyl-L-methionine + Protein N6,N6-dimethyl-L-lysine <=> S-Adenosyl-L-homocysteine + Protein N6,N6,N6-trimethyl-L-lysine (R04867, EC 2.1.1.354, 2.1.1.355, 2.1.1.356, 2.1.1.360, 2.1.1.366, 2.1.1.60). Catalysed by [histone H3]-lysine4 N-trimethyltransferase MLL5: 139134955; [histone H3]-lysine9 N-trimethyltransferase SUV39H: 139122080, 139134602; [histone H3]-lysine9 N-trimethyltransferase EHMT: 139152842; [histone H3]-N6,N6-dimethyl-lysine9 N-methyltransferase: 139128853; [histone H3]-lysine36 N-dimethyltransferase NSD2: 139120796; [histone H3]-lysine4/36 N-trimethyltransferase SMYD: 139152603; [histone H3]-lysine79 N-trimethyltransferase: 139138238; [histone H3]-lysine27 N-trimethyltransferase EZH2: 139143814; calmodulin-lysine N-methyltransferase: 139149637.
* Glutaminyl-tRNA <=> L-Glutamyl-tRNA(Gln). Glutaminyl-tRNA + L-Glutamate + Orthophosphate + ADP <=> L-Glutamyl-tRNA(Gln) + L-Glutamine + ATP + H2O (R03905, EC 6.3.5.7). Catalysed by aspartyl-tRNA(Asn)/glutamyl-tRNA(Gln) amidotransferase subunit A: 139142773; aspartyl-tRNA(Asn)/glutamyl-tRNA(Gln) amidotransferase subunit B: 139131670; aspartyl-tRNA(Asn)/glutamyl-tRNA(Gln) amidotransferase subunit C: 139145188.
* Chondroitin <=> Dermatan (R04104, EC 5.1.3.19). Catalysed by chondroitin-glucuronate 5-epimerase: 139117423, 139147922.
* 3-Hydroxyisovaleryl-CoA <=> 3-Methylcrotonyl-CoA. 3-Hydroxyisovaleryl-CoA <=> 3-Methylcrotonyl-CoA + H2O (R04137, EC 4.2.1.17). Catalysed by enoyl-CoA hydratase: 139152130; enoyl-CoA hydratase / 3-hydroxyacyl-CoA dehydrogenase / 3,2-trans-enoyl-CoA isomerase: 139140821, 139140823, 139141290; enoyl-CoA hydratase / long-chain 3-hydroxyacyl-CoA dehydrogenase: 139133800, 139133832.
* 2-Acyl-1-alkyl-sn-glycero-3-phosphate <=> 1-Alkyl-2-acylglycerol. 2-Acyl-1-alkyl-sn-glycero-3-phosphate + H2O <=> 1-Alkyl-2-acylglycerol + Orthophosphate (R04162, EC 3.1.3.4). Catalysed by phospholipid phosphatase: 139138214, 139138216, 139138217, 139138489, 139140615, 139140616, 139140629, 139140630, 139140631.
* Globoside <=> alpha-D-Galactosyl-(1->4)-beta-D-galactosyl-(1->4)-beta-D-glucosyl-(1<->1)-ceramide. alpha-D-Galactosyl-(1->4)-beta-D-galactosyl-(1->4)-beta-D-glucosyl-(1<->1)-ceramide + N-Acetyl-D-galactosamine <=> Globoside + H2O (R04184, EC 3.2.1.52). Catalysed by hexosaminidase: 139118239, 139121153, 139121154, 139121155, 139121156.
* (2S,3S)-3-Hydroxy-2-methylbutanoyl-CoA <=> 2-Methylacetoacetyl-CoA. (2S,3S)-3-Hydroxy-2-methylbutanoyl-CoA + NAD+ <=> 2-Methylacetoacetyl-CoA + NADH + H+ (R04203, EC 1.1.1.178, 1.1.1.35). Catalysed by 3-hydroxyacyl-CoA dehydrogenase: 139122602, 139122603; enoyl-CoA hydratase / 3-hydroxyacyl-CoA dehydrogenase / 3,2-trans-enoyl-CoA isomerase: 139140821, 139140823, 139141290; 3-hydroxyacyl-CoA dehydrogenase / 3-hydroxy-2-methylbutyryl-CoA dehydrogenase: 139135679.
* (2S,3S)-3-Hydroxy-2-methylbutanoyl-CoA <=> 2-Methylbut-2-enoyl-CoA. (2S,3S)-3-Hydroxy-2-methylbutanoyl-CoA <=> 2-Methylbut-2-enoyl-CoA + H2O (R04204, EC 4.2.1.17). Catalysed by enoyl-CoA hydratase: 139152130; enoyl-CoA hydratase / 3-hydroxyacyl-CoA dehydrogenase / 3,2-trans-enoyl-CoA isomerase: 139140821, 139140823, 139141290; enoyl-CoA hydratase / long-chain 3-hydroxyacyl-CoA dehydrogenase: 139133800, 139133832.
* 2-Methylbut-2-enoyl-CoA <=> (S)-2-Methylbutanoyl-CoA. (S)-2-Methylbutanoyl-CoA + Acceptor <=> 2-Methylbut-2-enoyl-CoA + Reduced acceptor (R03172, EC 1.3.8.1, 1.3.8.5, 1.3.8.7). Catalysed by butyryl-CoA dehydrogenase: 139145434; acyl-CoA dehydrogenase: 139152515, 139152528, 139152760, 139152762; short-chain 2-methylacyl-CoA dehydrogenase: 139120048.
* 2-Aminoethylphosphonate <=> CMP-2-aminoethylphosphonate. CTP + 2-Aminoethylphosphonate <=> Diphosphate + CMP-2-aminoethylphosphonate (R04247, EC 2.7.7.14). Catalysed by ethanolamine-phosphate cytidylyltransferase: 139151742.
* CMP-2-aminoethylphosphonate <=> Diacylglyceryl-2-aminoethylphosphonate. CMP-2-aminoethylphosphonate + 1,2-Diacyl-sn-glycerol <=> CMP + Diacylglyceryl-2-aminoethylphosphonate (R04920, EC 2.7.8.1). Catalysed by ethanolaminephosphotransferase: 139134040; choline/ethanolamine phosphotransferase: 139138539, 139141900, 139142155, 139147976.
* trans-3-Hydroxy-L-proline <=> 1-Pyrroline-2-carboxylate. trans-3-Hydroxy-L-proline <=> 1-Pyrroline-2-carboxylate + H2O (R04374, EC 4.2.1.77). Catalysed by trans-L-3-hydroxyproline dehydratase: 139148407, 139149592.
* O-1-Alk-1-enyl-2-acyl-sn-glycero-3-phosphoethanolamine <=> 1-Alkyl-2-acylglycerophosphoethanolamine. 1-Alkyl-2-acylglycerophosphoethanolamine + 2 Ferrocytochrome b5 + Oxygen + 2 H+ <=> O-1-Alk-1-enyl-2-acyl-sn-glycero-3-phosphoethanolamine + 2 Ferricytochrome b5 + 2 H2O (R04571, EC 1.14.19.77). Catalysed by plasmanylethanolamine desaturase: 139147959.
* O-1-Alk-1-enyl-2-acyl-sn-glycero-3-phosphoethanolamine <=> 1-Alkenyl-2-acylglycerol. O-1-Alk-1-enyl-2-acyl-sn-glycero-3-phosphoethanolamine + CMP <=> 1-Alkenyl-2-acylglycerol + CDP-ethanolamine (R07384, EC 2.7.8.1). Catalysed by ethanolaminephosphotransferase: 139134040; choline/ethanolamine phosphotransferase: 139138539, 139141900, 139142155, 139147976.
* O-1-Alk-1-enyl-2-acyl-sn-glycero-3-phosphoethanolamine <=> 2-Acyl-1-(1-alkenyl)-sn-glycero-3-phosphate. O-1-Alk-1-enyl-2-acyl-sn-glycero-3-phosphoethanolamine + H2O <=> 2-Acyl-1-(1-alkenyl)-sn-glycero-3-phosphate + Ethanolamine (R07385, EC 3.1.4.4). Catalysed by phospholipase D1/2: 139118720; phospholipase D3/4: 139117070, 139117635.
* Phosphatidylinositol-3,4,5-trisphosphate <=> 1-Phosphatidyl-D-myo-inositol 4,5-bisphosphate. Phosphatidylinositol-3,4,5-trisphosphate + H2O <=> 1-Phosphatidyl-D-myo-inositol 4,5-bisphosphate + Orthophosphate (R04513, EC 3.1.3.67). Catalysed by phosphatidylinositol-3,4,5-trisphosphate 3-phosphatase and dual-specificity protein phosphatase PTEN: 139123202.
* Phosphatidylinositol-3,4,5-trisphosphate <=> 1-Phosphatidyl-D-myo-inositol 4,5-bisphosphate. ATP + 1-Phosphatidyl-D-myo-inositol 4,5-bisphosphate <=> ADP + Phosphatidylinositol-3,4,5-trisphosphate (R04545, EC 2.7.1.153). Catalysed by phosphatidylinositol-4,5-bisphosphate 3-kinase catalytic subunit alpha/beta/delta: 139136552, 139136614.
* D-Galactosyl-N-acetyl-D-galactosaminyl-(N-acetylneuraminyl)-D-galactosyl-D-glucosylceramide <=> N-Acetyl-D-galactosaminyl-(N-acetylneuraminyl)-D-galactosyl-D-glucosylceramide. D-Galactosyl-N-acetyl-D-galactosaminyl-(N-acetylneuraminyl)-D-galactosyl-D-glucosylceramide + H2O <=> N-Acetyl-D-galactosaminyl-(N-acetylneuraminyl)-D-galactosyl-D-glucosylceramide + D-Galactose (R04633, EC 3.2.1.23). Catalysed by beta-galactosidase: 139139979, 139139980.
* N-Acetyl-D-galactosaminyl-(N-acetylneuraminyl)-D-galactosyl-D-glucosylceramide <=> GM3. N-Acetyl-D-galactosaminyl-(N-acetylneuraminyl)-D-galactosyl-D-glucosylceramide + H2O <=> GM3 + N-Acetyl-D-galactosamine (R04586, EC 3.2.1.52). Catalysed by hexosaminidase: 139118239, 139121153, 139121154, 139121155, 139121156.
* GM3 <=> Lactosylceramide. Lactosylceramide + N-Acetylneuraminate <=> GM3 + H2O (R03491, EC 3.2.1.18). Catalysed by sialidase-1: 139114028, 139114029, 139115188, 139118102, 139118365, 139119008, 139119009, 139119024, 139119169, 139119178; sialidase-2/3/4: 139115168, 139121499, 139121509, 139131368, 139131419.
* 21-Deoxycortisol <=> 11beta-Hydroxyprogesterone. 21-Deoxycortisol + [Oxidized NADPH---hemoprotein reductase] + H2O <=> 11beta-Hydroxyprogesterone + [Reduced NADPH---hemoprotein reductase] + Oxygen (R04852, EC 1.14.14.19). Catalysed by steroid 17alpha-monooxygenase / 17alpha-hydroxyprogesterone deacetylase: 139117201, 139133185, 139140889.
* 5-Hydroxyindoleacetaldehyde <=> 5-Hydroxyindoleacetate. 5-Hydroxyindoleacetaldehyde + NAD+ + H2O <=> 5-Hydroxyindoleacetate + H+ + NADH (R04903, EC 1.2.1.3). Catalysed by aldehyde dehydrogenase (NAD+): 139122787, 139143560, 139143561, 139143563, 139143576; aldehyde dehydrogenase family 9 member A1: 139114435; aldehyde dehydrogenase family 7 member A1: 139121057.
* 5-Hydroxykynurenamine <=> 4,6-Dihydroxyquinoline. 5-Hydroxykynurenamine + H2O + Oxygen <=> 4,6-Dihydroxyquinoline + Ammonia + Hydrogen peroxide + H2O (R04908, EC 1.4.3.4). Catalysed by monoamine oxidase: 139118418, 139131369, 139131477, 139147010, 139147011, 139147494, 139147495, 139147497, 139147498, 139147499, 139147504, 139147935, 139151661.
* 5-Hydroxykynurenamine <=> 5-Hydroxykynurenine. 5-Hydroxykynurenamine + CO2 <=> 5-Hydroxykynurenine (R04909, EC 4.1.1.28). Catalysed by aromatic-L-amino-acid/L-tryptophan decarboxylase: 139114595.
* Se-Methyl-L-selenocysteine <=> Methaneselenol. Se-Methyl-L-selenocysteine + H2O <=> Pyruvate + Ammonia + Methaneselenol (R09366, EC 4.4.1.1, 4.4.1.13). Catalysed by kynurenine---oxoglutarate transaminase / cysteine-S-conjugate beta-lyase / glutamine---phenylpyruvate transaminase: 139114713; cystathionine gamma-lyase: 139139328, 139139401, 139147037, 139147681, 139147683.
* L-Selenocystathionine <=> Selenohomocysteine. L-Selenocystathionine + H2O <=> Selenohomocysteine + Ammonia + Pyruvate (R04941, EC 4.4.1.13). Catalysed by kynurenine---oxoglutarate transaminase / cysteine-S-conjugate beta-lyase / glutamine---phenylpyruvate transaminase: 139114713.
* Selenohomocysteine <=> L-Selenomethionine. Selenohomocysteine + 5-Methyltetrahydropteroyltri-L-glutamate <=> L-Selenomethionine + Tetrahydropteroyltri-L-glutamate (R09365, EC 2.1.1.13). Catalysed by 5-methyltetrahydrofolate--homocysteine methyltransferase: 139148886.
* L-Selenomethionine <=> Methaneselenol. L-Selenomethionine + H2O <=> Methaneselenol + Ammonia + 2-Oxobutanoate (R04770, EC 4.4.1.1). Catalysed by cystathionine gamma-lyase: 139139328, 139139401, 139147037, 139147681, 139147683.
* L-Selenomethionine <=> Selenomethionyl-tRNA(Met). ATP + L-Selenomethionine + tRNA(Met) <=> AMP + Diphosphate + Selenomethionyl-tRNA(Met) (R04773, EC 6.1.1.10). Catalysed by methionyl-tRNA synthetase: 139119118, 139124093.
* D-Urobilinogen <=> Bilirubin beta-diglucuronide. Bilirubin beta-diglucuronide + 2 H2O + 3 Reduced acceptor <=> D-Urobilinogen + 2 D-Glucuronate + 3 Acceptor (R04979, EC 3.2.1.31). Catalysed by beta-glucuronidase: 139145694, 139145695.
* GA1 <=> GA2. GA1 + H2O <=> GA2 + D-Galactose (R05112, EC 3.2.1.23). Catalysed by beta-galactosidase: 139139979, 139139980.
* GA2 <=> Lactosylceramide. GA2 + H2O <=> Lactosylceramide + N-Acetyl-D-galactosamine (R03492, EC 3.2.1.52). Catalysed by hexosaminidase: 139118239, 139121153, 139121154, 139121155, 139121156.
